fatty acid alpha-oxidation I in an organism or community that the file does not name
Subsystem of metaCyc (sthiele/pyasp), a genome-scale metabolic model of an organism or community that the file does not name. It holds 4 reactions.
The model file names no subsystems; reactions are grouped by the subsystem or pathway that their identifiers have in BiGG, VMH, KEGG or MetaCyc, so a group may be only a fragment of its pathway.

1. RXN-4122
   a 2(R)-hydroperoxy fatty acid: C2H3O4R <-> a fatty aldehyde: C2H3OR + CO2: CO2 + H2O: H2O  (CCO-CYTOSOL)

2. aldehyde dehydrogenase (decanal, NAD) (RXN-4142)
   a fatty aldehyde: C2H3OR + NAD+: C21H26N7O14P2 + H2O: H2O <-> a fatty acid: C4H6O2R + NADH: C21H27N7O14P2 + H+: H  (CCO-CYTOSOL)

3. RXN-4121
   a fatty acid: C4H6O2R + oxygen: O2 <-> a 2(R)-hydroperoxy fatty acid: C2H3O4R  (CCO-CYTOSOL)

4. RXN-4141
   a 2(R)-hydroperoxy fatty acid: C2H3O4R <-> a 2(R)-hydroxy fatty acid: C2H3O3R  (CCO-CYTOSOL)